A KEGG organism pathway
Organism: Candidatus Njordibacter sp. Uisw_002 (Prokaryotes > Bacteria > other Gammaproteobacteria > Njordibacter)
The steps and any description are KEGG's general ones. This genome's genes are matched to them by orthology.
Only part of this genome's gene assignments is listed here. (part 4 of 7)

Reaction sequence 58:
5) New starting compound: D-Ribulose 5-phosphate <=> L-3,4-Dihydroxybutan-2-one 4-phosphate. D-Ribulose 5-phosphate <=> L-3,4-Dihydroxybutan-2-one 4-phosphate + Formate (R07281, EC 4.1.99.12). Catalysed by 3,4-dihydroxy 2-butanone 4-phosphate synthase / GTP cyclohydrolase II: ribBA.
6) 5-Amino-6-(1-D-ribitylamino)uracil + L-3,4-Dihydroxybutan-2-one 4-phosphate <=> 6,7-Dimethyl-8-(D-ribityl)lumazine. 5-Amino-6-(1-D-ribitylamino)uracil + L-3,4-Dihydroxybutan-2-one 4-phosphate <=> 6,7-Dimethyl-8-(D-ribityl)lumazine + 2 H2O + Orthophosphate (R04457, EC 2.5.1.78). Catalysed by 6,7-dimethyl-8-ribityllumazine synthase: ribE (ABXT42_11395).
7) 6,7-Dimethyl-8-(D-ribityl)lumazine <=> Riboflavin. 2 6,7-Dimethyl-8-(D-ribityl)lumazine <=> Riboflavin + 5-Amino-6-(1-D-ribitylamino)uracil (R00066, EC 2.5.1.9). Catalysed by riboflavin synthase: ABXT42_06885.
8) Riboflavin <=> FMN. ATP + Riboflavin <=> ADP + FMN (R00549, EC 2.7.1.26). Catalysed by riboflavin kinase / FMN adenylyltransferase: ribF (ABXT42_02010).
9) FMN <=> FAD. ATP + FMN <=> Diphosphate + FAD (R00161, EC 2.7.7.2). Catalysed by riboflavin kinase / FMN adenylyltransferase: ribF.

Reaction sequence 59 (genes listed for only part of it):
1) UDP-N-acetyl-alpha-D-glucosamine <=> UDP-3-O-(3-hydroxytetradecanoyl)-N-acetylglucosamine. (3R)-3-Hydroxytetradecanoyl-[acyl-carrier protein] + UDP-N-acetyl-alpha-D-glucosamine <=> Acyl-carrier protein + UDP-3-O-(3-hydroxytetradecanoyl)-N-acetylglucosamine (R04567, EC 2.3.1.129). Catalysed by UDP-N-acetylglucosamine acyltransferase: lpxA (ABXT42_01780).
2) UDP-3-O-(3-hydroxytetradecanoyl)-N-acetylglucosamine <=> UDP-3-O-(3-hydroxytetradecanoyl)-D-glucosamine. UDP-3-O-(3-hydroxytetradecanoyl)-N-acetylglucosamine + H2O <=> UDP-3-O-(3-hydroxytetradecanoyl)-D-glucosamine + Acetate (R04587, EC 3.5.1.108). Catalysed by UDP-3-O-[3-hydroxymyristoyl] N-acetylglucosamine deacetylase: lpxC (ABXT42_03445).
3) UDP-3-O-(3-hydroxytetradecanoyl)-D-glucosamine <=> UDP-2,3-bis(3-hydroxytetradecanoyl)glucosamine. UDP-3-O-(3-hydroxytetradecanoyl)-D-glucosamine + (3R)-3-Hydroxytetradecanoyl-[acyl-carrier protein] <=> UDP-2,3-bis(3-hydroxytetradecanoyl)glucosamine + Acyl-carrier protein (R04550, EC 2.3.1.191). Catalysed by UDP-3-O-[3-hydroxymyristoyl] glucosamine N-acyltransferase: lpxD (ABXT42_01770).
4) UDP-2,3-bis(3-hydroxytetradecanoyl)glucosamine <=> Lipid X. UDP-2,3-bis(3-hydroxytetradecanoyl)glucosamine + H2O <=> UMP + Lipid X (R04549, EC 3.6.1.54). Catalysed by UDP-2,3-diacylglucosamine hydrolase: ABXT42_06325.
5) UDP-2,3-bis(3-hydroxytetradecanoyl)glucosamine + Lipid X <=> Lipid A disaccharide. UDP-2,3-bis(3-hydroxytetradecanoyl)glucosamine + Lipid X <=> UDP + Lipid A disaccharide (R04606, EC 2.4.1.182). Catalysed by lipid-A-disaccharide synthase: lpxB (ABXT42_01785).
6) Lipid A disaccharide <=> 2,3,2'3'-Tetrakis(3-hydroxytetradecanoyl)-D-glucosaminyl-1,6-beta-D-glucosamine 1,4'-bisphosphate. ATP + Lipid A disaccharide <=> ADP + 2,3,2'3'-Tetrakis(3-hydroxytetradecanoyl)-D-glucosaminyl-1,6-beta-D-glucosamine 1,4'-bisphosphate (R04657, EC 2.7.1.130). Catalysed by tetraacyldisaccharide 4'-kinase: lpxK (ABXT42_05280).
7) 2,3,2'3'-Tetrakis(3-hydroxytetradecanoyl)-D-glucosaminyl-1,6-beta-D-glucosamine 1,4'-bisphosphate <=> 3-Deoxy-D-manno-octulosonyl-lipid IV(A). 2,3,2'3'-Tetrakis(3-hydroxytetradecanoyl)-D-glucosaminyl-1,6-beta-D-glucosamine 1,4'-bisphosphate + CMP-3-deoxy-D-manno-octulosonate <=> 3-Deoxy-D-manno-octulosonyl-lipid IV(A) + CMP (R04658, EC 2.4.99.12). Catalysed by 3-deoxy-D-manno-octulosonic-acid transferase: ABXT42_10420.
8) 3-Deoxy-D-manno-octulosonyl-lipid IV(A) <=> KDO2-lipid IVA. 3-Deoxy-D-manno-octulosonyl-lipid IV(A) + CMP-3-deoxy-D-manno-octulosonate <=> KDO2-lipid IVA + CMP (R05074, EC 2.4.99.13). Catalysed by 3-deoxy-D-manno-octulosonic-acid transferase: ABXT42_10420.
9) KDO2-lipid IVA <=> Lauroyl-KDO2-lipid IV(A). Dodecanoyl-[acyl-carrier protein] + KDO2-lipid IVA <=> Lauroyl-KDO2-lipid IV(A) + Acyl-carrier protein (R05146, EC 2.3.1.241). Catalysed by Kdo2-lipid IVA lauroyltransferase/acyltransferase: ABXT42_00035, lpxL (ABXT42_10440).
10) Lauroyl-KDO2-lipid IV(A) <=> KDO2-lipid A. Reaction R05075.

Reaction sequence 60 (genes listed for only part of it):
1) L-Leucine <=> 4-Methyl-2-oxopentanoate. L-Leucine + 2-Oxoglutarate <=> 4-Methyl-2-oxopentanoate + L-Glutamate (R01090, EC 2.6.1.42). Catalysed by branched-chain amino acid aminotransferase: ABXT42_11275.
2) 4-Methyl-2-oxopentanoate + Enzyme N6-(lipoyl)lysine => [Dihydrolipoyllysine-residue (2-methylpropanoyl)transferase] S-(3-methylbutanoyl)dihydrolipoyllysine. 4-Methyl-2-oxopentanoate + Thiamin diphosphate <=> 3-Methyl-1-hydroxybutyl-ThPP + CO2 (R07601, EC 1.2.4.4). Catalysed by 2-oxoisovalerate dehydrogenase E1 component: ABXT42_03685. Then: 3-Methyl-1-hydroxybutyl-ThPP + Enzyme N6-(lipoyl)lysine <=> [Dihydrolipoyllysine-residue (2-methylpropanoyl)transferase] S-(3-methylbutanoyl)dihydrolipoyllysine + Thiamin diphosphate (R07602, EC 1.2.4.4). Catalysed by 2-oxoisovalerate dehydrogenase E1 component: ABXT42_03685.
3) [Dihydrolipoyllysine-residue (2-methylpropanoyl)transferase] S-(3-methylbutanoyl)dihydrolipoyllysine <=> 3-Methylbutanoyl-CoA + Enzyme N6-(dihydrolipoyl)lysine. Reaction R04097.
4) Enzyme N6-(dihydrolipoyl)lysine <=> Enzyme N6-(lipoyl)lysine. Reaction R07618 (lpdA), as in step 3 of reaction sequence 28.
5) From the product of step 3: 3-Methylbutanoyl-CoA <=> 3-Methylcrotonyl-CoA. 3-Methylbutanoyl-CoA + FAD <=> 3-Methylcrotonyl-CoA + FADH2 (R04095, EC 1.3.8.4, 1.3.8.7). Catalysed by acyl-CoA dehydrogenase: ABXT42_07765; isovaleryl-CoA dehydrogenase: ABXT42_05565.
6) 3-Methylcrotonyl-CoA <=> 3-Methylglutaconyl-CoA. ATP + 3-Methylcrotonyl-CoA + HCO3- <=> ADP + Orthophosphate + 3-Methylglutaconyl-CoA (R04138, EC 6.4.1.4). Catalysed by 3-methylcrotonyl-CoA carboxylase alpha subunit: ABXT42_05550; 3-methylcrotonyl-CoA carboxylase beta subunit: ABXT42_05560.
7) 3-Methylglutaconyl-CoA <=> (S)-3-Hydroxy-3-methylglutaryl-CoA. (S)-3-Hydroxy-3-methylglutaryl-CoA <=> 3-Methylglutaconyl-CoA + H2O (R02085, EC 4.2.1.18). Catalysed by methylglutaconyl-CoA hydratase: ABXT42_05555.
8) (S)-3-Hydroxy-3-methylglutaryl-CoA <=> Acetoacetate. (S)-3-Hydroxy-3-methylglutaryl-CoA <=> Acetyl-CoA + Acetoacetate (R01360, EC 4.1.3.4). Catalysed by hydroxymethylglutaryl-CoA lyase: ABXT42_05545.

Reaction sequence 61 (genes listed for only part of it):
1) Malonyl-[acyl-carrier protein] <=> Malonyl-[acp] methyl ester. S-Adenosyl-L-methionine + Malonyl-[acyl-carrier protein] <=> S-Adenosyl-L-homocysteine + Malonyl-[acp] methyl ester (R09543, EC 2.1.1.197). Catalysed by malonyl-CoA O-methyltransferase: bioC (ABXT42_01910).
2) Malonyl-[acp] methyl ester <=> 3-Ketoglutaryl-[acp] methyl ester. Malonyl-[acp] methyl ester + Malonyl-[acyl-carrier protein] <=> 3-Ketoglutaryl-[acp] methyl ester + CO2 + Acyl-carrier protein (R10115, EC 2.3.1.179, 2.3.1.41). Catalysed by 3-oxoacyl-[acyl-carrier-protein] synthase I: fabB; 3-oxoacyl-[acyl-carrier-protein] synthase II: fabF.
3) 3-Ketoglutaryl-[acp] methyl ester <=> 3-Hydroxyglutaryl-[acp] methyl ester. 3-Ketoglutaryl-[acp] methyl ester + NADPH + H+ <=> 3-Hydroxyglutaryl-[acp] methyl ester + NADP+ (R10116, EC 1.1.1.100). Catalysed by 3-oxoacyl-[acyl-carrier protein] reductase: ABXT42_05600, fabG.
4) 3-Hydroxyglutaryl-[acp] methyl ester <=> Enoylglutaryl-[acp] methyl ester. 3-Hydroxyglutaryl-[acp] methyl ester <=> Enoylglutaryl-[acp] methyl ester + H2O (R10117, EC 4.2.1.59). Catalysed by 3-hydroxyacyl-[acyl-carrier-protein] dehydratase: fabZ.
5) Enoylglutaryl-[acp] methyl ester <=> Glutaryl-[acp] methyl ester. Reaction R10118.
6) Glutaryl-[acp] methyl ester <=> 3-Ketopimeloyl-[acp] methyl ester. Glutaryl-[acp] methyl ester + Malonyl-[acyl-carrier protein] <=> 3-Ketopimeloyl-[acp] methyl ester + CO2 + Acyl-carrier protein (R10119, EC 2.3.1.179, 2.3.1.41). Catalysed by 3-oxoacyl-[acyl-carrier-protein] synthase I: fabB; 3-oxoacyl-[acyl-carrier-protein] synthase II: fabF.
7) 3-Ketopimeloyl-[acp] methyl ester <=> 3-Hydroxypimeloyl-[acp] methyl ester. 3-Ketopimeloyl-[acp] methyl ester + NADPH + H+ <=> 3-Hydroxypimeloyl-[acp] methyl ester + NADP+ (R10120, EC 1.1.1.100). Catalysed by 3-oxoacyl-[acyl-carrier protein] reductase: ABXT42_05600, fabG.
8) 3-Hydroxypimeloyl-[acp] methyl ester <=> Enoylpimeloyl-[acp] methyl ester. 3-Hydroxypimeloyl-[acp] methyl ester <=> Enoylpimeloyl-[acp] methyl ester + H2O (R10121, EC 4.2.1.59). Catalysed by 3-hydroxyacyl-[acyl-carrier-protein] dehydratase: fabZ.
9) Enoylpimeloyl-[acp] methyl ester <=> Pimeloyl-[acyl-carrier protein] methyl ester. Reaction R10122.
10) Pimeloyl-[acyl-carrier protein] methyl ester <=> Pimeloyl-[acyl-carrier protein]. Pimeloyl-[acyl-carrier protein] methyl ester + H2O <=> Pimeloyl-[acyl-carrier protein] + Methanol (R09725, EC 3.1.1.85). Catalysed by pimeloyl-[acyl-carrier protein] methyl ester esterase: ABXT42_01905.

Reaction sequence 62 (genes listed for only part of it):
1) L-Glutamyl-tRNA(Glu) <=> (S)-4-Amino-5-oxopentanoate. Reaction R04109 (hemA), as in step 2 of reaction sequence 8.
2) (S)-4-Amino-5-oxopentanoate <=> 5-Aminolevulinate. Reaction R02272 (hemL), as in step 3 of reaction sequence 8.
3) 5-Aminolevulinate <=> Porphobilinogen. Reaction R00036 (hemB), as in step 4 of reaction sequence 8.
4) Porphobilinogen <=> Hydroxymethylbilane. Reaction R00084 (hemC), as in step 5 of reaction sequence 8.
5) Hydroxymethylbilane <=> Uroporphyrinogen III. Reaction R03165 (ABXT42_00535), as in step 6 of reaction sequence 8.
6) Uroporphyrinogen III <=> Coproporphyrinogen III. Reaction R03197 (hemE), as in step 7 of reaction sequence 8.
7) Coproporphyrinogen III <=> Coproporphyrin III. Coproporphyrinogen III + 3 Oxygen <=> Coproporphyrin III + 3 Hydrogen peroxide (R04178, EC 1.3.3.15). Catalysed by protoporphyrinogen/coproporphyrinogen III oxidase: hemG.
8) Coproporphyrin III <=> Fe-coproporphyrin III. Fe-coproporphyrin III + 2 H+ <=> Coproporphyrin III + Fe2+ (R11329, EC 4.99.1.9). Catalysed by protoporphyrin/coproporphyrin ferrochelatase: hemH.
9) Fe-coproporphyrin III <=> Heme. Reaction R11522.

Reaction sequence 63 (genes listed for only part of it):
1) Uroporphyrinogen III <=> Precorrin 2. Reaction R03194 (cysG, ABXT42_00540), as in step 6 of reaction sequence 14.
2) Precorrin 2 <=> Precorrin 3A. S-Adenosyl-L-methionine + Precorrin 2 <=> S-Adenosyl-L-homocysteine + Precorrin 3A + H+ (R03948, EC 2.1.1.130). Catalysed by precorrin-2/cobalt-factor-2 C20-methyltransferase: cobI.
3) Precorrin 3A <=> Precorrin 3B. Reaction R05217.
4) Precorrin 3B <=> Precorrin 4. Reaction R05180.
5) Precorrin 4 <=> Precorrin 5. S-Adenosyl-L-methionine + Precorrin 4 <=> S-Adenosyl-L-homocysteine + Precorrin 5 (R05181, EC 2.1.1.133). Catalysed by precorrin-4/cobalt-precorrin-4 C11-methyltransferase: cobM.
6) Precorrin 5 <=> Precorrin 6X. Reaction R05219.
7) Precorrin 6X <=> Precorrin 6Y. Precorrin 6Y + NADP+ <=> Precorrin 6X + NADPH + H+ (R05150, EC 1.3.1.54). Catalysed by precorrin-6A/cobalt-precorrin-6A reductase: ABXT42_11165.
8) Precorrin 6Y <=> Precorrin 8X. 2 S-Adenosyl-L-methionine + Precorrin 6Y <=> 2 S-Adenosyl-L-homocysteine + Precorrin 8X + CO2 (R05149, EC 2.1.1.132). Catalysed by precorrin-6B C5,15-methyltransferase / cobalt-precorrin-6B C5,C15-methyltransferase: cbiE.
9) Precorrin 8X <=> Hydrogenobyrinate (R05177, EC 5.4.99.61). Catalysed by precorrin-8X/cobalt-precorrin-8 methylmutase: ABXT42_11170.
10) Hydrogenobyrinate <=> Hydrogenobyrinate a,c diamide. Hydrogenobyrinate + 2 L-Glutamine + 2 ATP + 2 H2O <=> Hydrogenobyrinate a,c diamide + 2 Orthophosphate + 2 L-Glutamate + 2 ADP (R05224, EC 6.3.5.9). Catalysed by cobyrinic acid a,c-diamide synthase: ABXT42_11155.
11) Hydrogenobyrinate a,c diamide <=> Cob(II)yrinate a,c diamide. Hydrogenobyrinate a,c diamide + Cobalt ion + ATP + H2O <=> Cob(II)yrinate a,c diamide + Orthophosphate + ADP + H+ (R05227, EC 6.6.1.2). Catalysed by cobaltochelatase CobN: cobN (ABXT42_11220).

Reaction sequence 64 (genes listed for only part of it):
1) Glycine <=> L-Serine. Reaction R00945 (glyA), as in step 1 of reaction sequence 35.
2) L-Serine <=> Hydroxypyruvate. Reaction R00588.
3) Hydroxypyruvate <=> D-Glycerate. D-Glycerate + NAD+ <=> Hydroxypyruvate + NADH + H+ (R01388, EC 1.1.1.29, 1.1.1.81). Catalysed by glycerate dehydrogenase: ABXT42_04925; glyoxylate/hydroxypyruvate reductase: ABXT42_06685.
4) D-Glycerate <=> 2-Phospho-D-glycerate. D-Glycerate + ATP <=> 2-Phospho-D-glycerate + ADP (R08572, EC 2.7.1.165). Catalysed by glycerate 2-kinase: ABXT42_07555.
5) 2-Phospho-D-glycerate <=> Phosphoenolpyruvate. Reaction R00658 (eno), as in step 2 of reaction sequence 12.
6) Phosphoenolpyruvate <=> Oxaloacetate. Reaction R00345.
7) Oxaloacetate <=> (S)-Malate. Reaction R00342 (ABXT42_11515), as in step 8 of reaction sequence 16.
8) (S)-Malate <=> L-Malyl-CoA. ATP + (S)-Malate + CoA <=> ADP + Orthophosphate + L-Malyl-CoA (R01256, EC 6.2.1.9). Catalysed by malate-CoA ligase subunit alpha: sucD (ABXT42_11340); malate-CoA ligase subunit beta: ABXT42_11335.
9) L-Malyl-CoA <=> Glyoxylate. Reaction R00473 (ABXT42_11330), as in step 5 of reaction sequence 19.
10) Glyoxylate <=> Glycine. Reaction R00588.

Reaction sequence 65:
1) L-Glutamine <=> Carbamoyl phosphate. 2 ATP + L-Glutamine + HCO3- + H2O <=> 2 ADP + Orthophosphate + L-Glutamate + Carbamoyl phosphate (R00575, EC 6.3.5.5). Catalysed by carbamoyl-phosphate synthase large subunit: ABXT42_08425, carB (ABXT42_10700); carbamoyl-phosphate synthase small subunit: carA (ABXT42_10705).
2) Carbamoyl phosphate <=> N-Carbamoyl-L-aspartate. Carbamoyl phosphate + L-Aspartate <=> Orthophosphate + N-Carbamoyl-L-aspartate (R01397, EC 2.1.3.2). Catalysed by aspartate carbamoyltransferase catalytic subunit: ABXT42_01360.
3) N-Carbamoyl-L-aspartate <=> (S)-Dihydroorotate. (S)-Dihydroorotate + H2O <=> N-Carbamoyl-L-aspartate (R01993, EC 3.5.2.3). Catalysed by dihydroorotase: ABXT42_01355, pyrC (ABXT42_05375).
4) (S)-Dihydroorotate <=> Orotate. (S)-Dihydroorotate + Quinone <=> Orotate + Hydroquinone (R01868, EC 1.3.5.2). Catalysed by dihydroorotate dehydrogenase: ABXT42_06875.
5) Orotate + 5-Phospho-alpha-D-ribose 1-diphosphate <=> Orotidine 5'-phosphate. Orotidine 5'-phosphate + Diphosphate <=> Orotate + 5-Phospho-alpha-D-ribose 1-diphosphate (R01870, EC 2.4.2.10). Catalysed by orotate phosphoribosyltransferase: pyrE (ABXT42_00330).
6) Orotidine 5'-phosphate <=> UMP. Orotidine 5'-phosphate <=> UMP + CO2 (R00965, EC 4.1.1.23). Catalysed by orotidine-5'-phosphate decarboxylase: pyrF (ABXT42_04470).

Reaction sequence 66 (genes listed for only part of it):
1) D-Erythrose 4-phosphate <=> 4-Phospho-D-erythronate. Reaction R01825.
2) 4-Phospho-D-erythronate <=> 2-Oxo-3-hydroxy-4-phosphobutanoate. 4-Phospho-D-erythronate + NAD+ <=> 2-Oxo-3-hydroxy-4-phosphobutanoate + NADH + H+ (R04210, EC 1.1.1.290). Catalysed by erythronate-4-phosphate dehydrogenase: ABXT42_07330.
3) 2-Oxo-3-hydroxy-4-phosphobutanoate <=> O-Phospho-4-hydroxy-L-threonine. O-Phospho-4-hydroxy-L-threonine + 2-Oxoglutarate <=> 2-Oxo-3-hydroxy-4-phosphobutanoate + L-Glutamate (R05085, EC 2.6.1.52). Catalysed by phosphoserine aminotransferase: serC.
4) O-Phospho-4-hydroxy-L-threonine <=> 2-Amino-3-oxo-4-phosphonooxybutyrate. O-Phospho-4-hydroxy-L-threonine + NAD+ <=> 2-Amino-3-oxo-4-phosphonooxybutyrate + NADH + H+ (R05681, EC 1.1.1.262). Catalysed by 4-hydroxythreonine-4-phosphate dehydrogenase: pdxA (ABXT42_08960).
5) 2-Amino-3-oxo-4-phosphonooxybutyrate <=> 3-Amino-2-oxopropyl phosphate. 2-Amino-3-oxo-4-phosphonooxybutyrate <=> 3-Amino-2-oxopropyl phosphate + CO2 (R07406, EC 1.1.1.262). Catalysed by 4-hydroxythreonine-4-phosphate dehydrogenase: pdxA.
6) 3-Amino-2-oxopropyl phosphate <=> Pyridoxine phosphate. 3-Amino-2-oxopropyl phosphate + 1-Deoxy-D-xylulose 5-phosphate <=> Pyridoxine phosphate + Orthophosphate + 2 H2O (R05838, EC 2.6.99.2). Catalysed by pyridoxine 5-phosphate synthase: pdxJ (ABXT42_10355).
7) Pyridoxine phosphate <=> Pyridoxal phosphate. Pyridoxine phosphate + Oxygen <=> Hydrogen peroxide + Pyridoxal phosphate (R00278, EC 1.4.3.5). Catalysed by pyridoxamine 5'-phosphate oxidase: pdxH (ABXT42_01610).

Reaction sequence 67 (genes listed for only part of it):
1) Acetyl-CoA <=> Acetoacetyl-CoA. Reaction R00238 (ABXT42_05575, fadA), as in step 28 of reaction sequence 2.
2) Acetoacetyl-CoA + Acetyl-CoA <=> (S)-3-Hydroxy-3-methylglutaryl-CoA. (S)-3-Hydroxy-3-methylglutaryl-CoA + CoA <=> Acetyl-CoA + H2O + Acetoacetyl-CoA (R01978, EC 2.3.3.10). Catalysed by hydroxymethylglutaryl-CoA synthase: ABXT42_03590.
3) (S)-3-Hydroxy-3-methylglutaryl-CoA <=> (R)-Mevalonate. (R)-Mevalonate + CoA + 2 NADP+ <=> (S)-3-Hydroxy-3-methylglutaryl-CoA + 2 NADPH + 2 H+ (R02082, EC 1.1.1.34). Catalysed by hydroxymethylglutaryl-CoA reductase (NADPH): ABXT42_03580.
4) (R)-Mevalonate <=> (R)-5-Phosphomevalonate. ATP + (R)-Mevalonate <=> ADP + (R)-5-Phosphomevalonate (R02245, EC 2.7.1.36). Catalysed by mevalonate kinase: ABXT42_03595, ABXT42_03600.
5) (R)-5-Phosphomevalonate <=> (R)-5-Diphosphomevalonate. Reaction R03245.
6) (R)-5-Diphosphomevalonate <=> Isopentenyl diphosphate. ATP + (R)-5-Diphosphomevalonate <=> ADP + Orthophosphate + Isopentenyl diphosphate + CO2 (R01121, EC 4.1.1.33). Catalysed by diphosphomevalonate decarboxylase: mvaD (ABXT42_03605).
7) Isopentenyl diphosphate <=> Dimethylallyl diphosphate (R01123, EC 5.3.3.2). Catalysed by isopentenyl-diphosphate Delta-isomerase: fni (ABXT42_03585).

Reaction sequence 68 (genes listed for only part of it):
1) Xanthine <=> Urate. Reaction R02103 (xdhA, xdhB), as in step 7 of reaction sequence 24.
2) Urate <=> 5-Hydroxyisourate. Reaction R02106 or R09514.
3) 5-Hydroxyisourate <=> 5-Hydroxy-2-oxo-4-ureido-2,5-dihydro-1H-imidazole-5-carboxylate. 5-Hydroxyisourate + H2O <=> 5-Hydroxy-2-oxo-4-ureido-2,5-dihydro-1H-imidazole-5-carboxylate (R06601, EC 3.5.2.17). Catalysed by 5-hydroxyisourate hydrolase: uraH (ABXT42_06590).
4) 5-Hydroxy-2-oxo-4-ureido-2,5-dihydro-1H-imidazole-5-carboxylate <=> (S)-Allantoin. 5-Hydroxy-2-oxo-4-ureido-2,5-dihydro-1H-imidazole-5-carboxylate <=> (S)-Allantoin + CO2 (R06604, EC 4.1.1.97). Catalysed by 2-oxo-4-hydroxy-4-carboxy-5-ureidoimidazoline decarboxylase: uraD (ABXT42_06610).
5) (S)-Allantoin <=> Allantoate. (S)-Allantoin + H2O <=> Allantoate (R02425, EC 3.5.2.5). Catalysed by allantoinase: puuE (ABXT42_06615).
6) Allantoate <=> Urea. Allantoate + H2O <=> (S)-Ureidoglycolate + Urea (R02422, EC 3.5.3.4). Catalysed by allantoicase: alc (ABXT42_06605).

Reaction sequence 69 (genes listed for only part of it):
1) Betaine <=> N,N-Dimethylglycine. Reaction R13016.
2) N,N-Dimethylglycine <=> Sarcosine. N,N-Dimethylglycine + Tetrahydrofolate + Electron-transferring flavoprotein <=> Sarcosine + 5,10-Methylenetetrahydrofolate + Reduced electron-transferring flavoprotein (R01565, EC 1.5.8.4). Catalysed by dimethylglycine dehydrogenase: ABXT42_05340, ABXT42_08200, ABXT42_09225.
3) Sarcosine <=> Glycine. Sarcosine + H2O + Oxygen <=> Glycine + Formaldehyde + Hydrogen peroxide (R00610, EC 1.5.3.1). Catalysed by sarcosine oxidase, subunit alpha: ABXT42_07990; sarcosine oxidase, subunit beta: ABXT42_08000; sarcosine oxidase, subunit delta: ABXT42_07995; sarcosine oxidase, subunit gamma: ABXT42_07985. Alternatively: Sarcosine + Tetrahydrofolate + Oxygen <=> Glycine + 5,10-Methylenetetrahydrofolate + Hydrogen peroxide (R12967, EC 1.5.3.24). Catalysed by sarcosine oxidase, subunit alpha: ABXT42_07990; sarcosine oxidase, subunit beta: ABXT42_08000; sarcosine oxidase, subunit delta: ABXT42_07995; sarcosine oxidase, subunit gamma: ABXT42_07985.
4) Glycine <=> L-Serine. Reaction R00945 (glyA), as in step 1 of reaction sequence 35.
5) L-Serine <=> Pyruvate. L-Serine <=> Pyruvate + Ammonia (R00220, EC 4.3.1.17, 4.3.1.19). Catalysed by L-serine dehydratase: ABXT42_01240; threonine dehydratase: ABXT42_02765, ilvA (ABXT42_10560).

Reaction sequence 70 (genes listed for only part of it):
1) L-Valine <=> 3-Methyl-2-oxobutanoic acid. Reaction R01214 (ABXT42_11275), as in step 5 of reaction sequence 4.
2) 3-Methyl-2-oxobutanoic acid <=> 2-Dehydropantoate. 5,10-Methylenetetrahydrofolate + 3-Methyl-2-oxobutanoic acid + H2O <=> Tetrahydrofolate + 2-Dehydropantoate (R01226, EC 2.1.2.11). Catalysed by 3-methyl-2-oxobutanoate hydroxymethyltransferase: panB (ABXT42_01425).
3) 2-Dehydropantoate <=> (R)-Pantoate. (R)-Pantoate + NADP+ <=> 2-Dehydropantoate + NADPH + H+ (R02472, EC 1.1.1.169). Catalysed by 2-dehydropantoate 2-reductase: ABXT42_04000.
4) New starting compound: L-Aspartate <=> beta-Alanine. Reaction R00489.
5) (R)-Pantoate + beta-Alanine <=> Pantothenate. ATP + (R)-Pantoate + beta-Alanine <=> AMP + Diphosphate + Pantothenate (R02473, EC 6.3.2.1). Catalysed by pantoate--beta-alanine ligase: panC (ABXT42_01420).

Reaction sequence 71 (genes listed for only part of it):
1) D-Galactonate <=> 2-Dehydro-3-deoxy-D-galactonate. Reaction R03033.
2) 2-Dehydro-3-deoxy-D-galactonate <=> 2-Dehydro-3-deoxy-6-phospho-D-galactonate. ATP + 2-Dehydro-3-deoxy-D-galactonate <=> ADP + 2-Dehydro-3-deoxy-6-phospho-D-galactonate (R03387, EC 2.7.1.58). Catalysed by 2-dehydro-3-deoxygalactonokinase: ABXT42_04290.
3) 2-Dehydro-3-deoxy-6-phospho-D-galactonate <=> D-Glyceraldehyde 3-phosphate. 2-Dehydro-3-deoxy-6-phospho-D-galactonate <=> Pyruvate + D-Glyceraldehyde 3-phosphate (R01064, EC 4.1.2.21). Catalysed by 2-dehydro-3-deoxyphosphogalactonate aldolase: ABXT42_04295.
4) D-Glyceraldehyde 3-phosphate <=> 3-Phospho-D-glyceroyl phosphate. Reaction R01061 (ABXT42_01405, ABXT42_05210, gap), as in step 5 of reaction sequence 12.
5) 3-Phospho-D-glyceroyl phosphate <=> 3-Phospho-D-glycerate. Reaction R01512 (ABXT42_01410), as in step 4 of reaction sequence 12.

Reaction sequence 72 (genes listed for only part of it):
1) Pyruvate <=> (R)-2-Methylmalate. Reaction R07399.
2) (R)-2-Methylmalate <=> 2-Methylmaleate. (R)-2-Methylmalate <=> 2-Methylmaleate + H2O (R03896, EC 4.2.1.35). Catalysed by 3-isopropylmalate/(R)-2-methylmalate dehydratase large subunit: leuC; 3-isopropylmalate/(R)-2-methylmalate dehydratase small subunit: leuD.
3) 2-Methylmaleate <=> D-erythro-3-Methylmalate. 2-Methylmaleate + H2O <=> D-erythro-3-Methylmalate (R03898, EC 4.2.1.35). Catalysed by 3-isopropylmalate/(R)-2-methylmalate dehydratase large subunit: leuC; 3-isopropylmalate/(R)-2-methylmalate dehydratase small subunit: leuD.
4) D-erythro-3-Methylmalate <=> 2-Oxobutanoate. 2-Oxobutanoate + CO2 + NADH + H+ <=> D-erythro-3-Methylmalate + NAD+ (R00994, EC 1.1.1.85). Catalysed by 3-isopropylmalate dehydrogenase: leuB.

Reaction sequence 73 (genes listed for only part of it):
1) L-Arginine <=> N2-Succinyl-L-arginine. Succinyl-CoA + L-Arginine <=> CoA + N2-Succinyl-L-arginine (R00832, EC 2.3.1.109). Catalysed by arginine N-succinyltransferase: astA (ABXT42_01135), ABXT42_01140, astA (ABXT42_03995).
2) N2-Succinyl-L-arginine <=> N2-Succinyl-L-ornithine. N2-Succinyl-L-arginine + 2 H2O <=> N2-Succinyl-L-ornithine + CO2 + 2 Ammonia (R04189, EC 3.5.3.23). Catalysed by succinylarginine dihydrolase: astB (ABXT42_01125).
3) N2-Succinyl-L-ornithine <=> N-Succinyl-L-glutamate 5-semialdehyde. Reaction R04217.
4) N-Succinyl-L-glutamate 5-semialdehyde <=> N-Succinyl-L-glutamate. N-Succinyl-L-glutamate 5-semialdehyde + NAD+ + H2O <=> N-Succinyl-L-glutamate + NADH + H+ (R05049, EC 1.2.1.71). Catalysed by succinylglutamic semialdehyde dehydrogenase: astD (ABXT42_01130).
5) N-Succinyl-L-glutamate <=> L-Glutamate. Reaction R00411.

Reaction sequence 74 (genes listed for only part of it):
1) S,S-Dimethyl-beta-propiothetin <=> 3-(Methylthio)propanoate. S,S-Dimethyl-beta-propiothetin + Tetrahydrofolate <=> 3-(Methylthio)propanoate + 5-Methyltetrahydrofolate (R10333, EC 2.1.1.269). Catalysed by dimethylsulfoniopropionate demethylase: ABXT42_02665, ABXT42_03615.
2) 3-(Methylthio)propanoate <=> 3-(Methylthio)propanoyl-CoA. ATP + 3-(Methylthio)propanoate + CoA <=> AMP + Diphosphate + 3-(Methylthio)propanoyl-CoA (R10820, EC 6.2.1.44). Catalysed by 3-(methylthio)propionyl---CoA ligase: ABXT42_05310.
3) 3-(Methylthio)propanoyl-CoA <=> 3-(Methylthio)acryloyl-CoA. 3-(Methylthio)propanoyl-CoA + Acceptor <=> 3-(Methylthio)acryloyl-CoA + Reduced acceptor (R11130, EC 1.3.99.41). Catalysed by 3-(methylsulfanyl)propanoyl-CoA dehydrogenase: ABXT42_01920, ABXT42_05325.
4) 3-(Methylthio)acryloyl-CoA <=> Methanethiol + Acetaldehyde. Reaction R10936.

Reaction sequence 75 (genes listed for only part of it):
1) D-Fructose 6-phosphate <=> D-Mannose 6-phosphate. Reaction R00772.
2) D-Mannose 6-phosphate <=> D-Mannose 1-phosphate (R01818, EC 5.4.2.8). Catalysed by phosphomannomutase / phosphoglucomutase: ABXT42_00345.
3) D-Mannose 1-phosphate <=> GDP-mannose. GTP + D-Mannose 1-phosphate <=> Diphosphate + GDP-mannose (R00885, EC 2.7.7.13). Catalysed by mannose-1-phosphate guanylyltransferase: ABXT42_08370.
4) GDP-mannose <=> GDP-4-dehydro-6-deoxy-D-mannose. Reaction R00888 (gmd), as in step 1 of reaction sequence 54.
5) GDP-4-dehydro-6-deoxy-D-mannose <=> GDP-4-amino-4,6-dideoxy-alpha-D-mannose. Reaction R10460.

Reaction sequence 76 (genes listed for only part of it):
1) L-Methionine <=> S-Adenosyl-L-methionine. Orthophosphate + Diphosphate + S-Adenosyl-L-methionine <=> ATP + L-Methionine + H2O (R00177, EC 2.5.1.6). Catalysed by S-adenosylmethionine synthetase: metK (ABXT42_01390).
2) S-Adenosyl-L-methionine <=> S-Adenosyl-L-homocysteine. Reaction R04858.
3) S-Adenosyl-L-homocysteine <=> L-Homocysteine. S-Adenosyl-L-homocysteine + H2O <=> Adenosine + L-Homocysteine (R00192, EC 3.13.2.1). Catalysed by adenosylhomocysteinase: ahcY (ABXT42_08325).
4) L-Serine + L-Homocysteine <=> L-Cystathionine. Reaction R01290.

Reaction sequence 77 (genes listed for only part of it):
1) Chorismate <=> Prephenate (R01715, EC 5.4.99.5). Catalysed by chorismate mutase / prephenate dehydratase: pheA (ABXT42_04435).
2) Prephenate <=> L-Arogenate. Reaction R01731.
3) L-Arogenate <=> L-Tyrosine. L-Arogenate + NAD+ <=> L-Tyrosine + CO2 + NADH + H+ (R00732, EC 1.3.1.43). Catalysed by cyclohexadieny/prephenate dehydrogenase / 3-phosphoshikimate 1-carboxyvinyltransferase: ABXT42_04440.

Reaction sequence 78 (genes listed for only part of it):
1) D-Galactose <=> alpha-D-Galactose (R10619, EC 5.1.3.3). Catalysed by aldose 1-epimerase: ABXT42_04310.
2) alpha-D-Galactose <=> alpha-D-Galactose 1-phosphate. Reaction R01092.
3) alpha-D-Galactose 1-phosphate + UDP-glucose <=> UDP-alpha-D-galactose + D-Glucose 1-phosphate. Reaction R00955.
4) UDP-alpha-D-galactose <=> UDP-glucose. UDP-glucose <=> UDP-alpha-D-galactose (R00291, EC 5.1.3.2). Catalysed by UDP-glucose 4-epimerase: galE (ABXT42_08365), galE (ABXT42_08545).

Reaction sequence 79 (genes listed for only part of it):
1) Ectoine <=> N(alpha)-Acetyl-L-2,4-diaminobutyrate. Ectoine + H2O <=> N(alpha)-Acetyl-L-2,4-diaminobutyrate (R09800, EC 3.5.4.44). Catalysed by ectoine hydrolase: ABXT42_09410.
2) N(alpha)-Acetyl-L-2,4-diaminobutyrate <=> L-2,4-Diaminobutanoate. N(alpha)-Acetyl-L-2,4-diaminobutyrate + H2O <=> L-2,4-Diaminobutanoate + Acetate (R09801, EC 3.5.1.125). Catalysed by N2-acetyl-L-2,4-diaminobutanoate deacetylase: doeB (ABXT42_09415).
3) L-2,4-Diaminobutanoate <=> L-Aspartate 4-semialdehyde. Reaction R06977.
4) L-Aspartate 4-semialdehyde <=> L-Aspartate. Reaction R09805.

Reaction sequence 80 (genes listed for only part of it):
1) Lycopene <=> gamma-Carotene (R05341, EC 5.5.1.19). Catalysed by lycopene beta-cyclase: ABXT42_10630.
2) gamma-Carotene <=> beta-Carotene (R03824, EC 5.5.1.19). Catalysed by lycopene beta-cyclase: ABXT42_10630.
3) beta-Carotene => beta-Cryptoxanthin. Reaction R07558.
4) beta-Cryptoxanthin => Zeaxanthin. Reaction R07559.

Further reactions:
- 3-Hydroxypropionyl-CoA <=> Propenoyl-CoA. 3-Hydroxypropionyl-CoA <=> Propenoyl-CoA + H2O (R03045, EC 4.2.1.17). Catalysed by 3-hydroxyacyl-CoA dehydrogenase / enoyl-CoA hydratase / 3-hydroxybutyryl-CoA epimerase / enoyl-CoA isomerase: fadB.
- Propanoyl-CoA <=> L-erythro-3-Methylmalyl-CoA. Propanoyl-CoA + Glyoxylate <=> L-erythro-3-Methylmalyl-CoA (R00934, EC 4.1.3.24). Catalysed by malyl-CoA/(S)-citramalyl-CoA lyase: ABXT42_11330.
- (3S)-Citramalyl-CoA <=> Acetyl-CoA + Pyruvate (R00237, EC 4.1.3.25). Catalysed by malyl-CoA/(S)-citramalyl-CoA lyase: ABXT42_11330.
- trans,trans-Farnesyl diphosphate <=> Presqualene diphosphate. 2 trans,trans-Farnesyl diphosphate <=> Diphosphate + Presqualene diphosphate (R00702, EC 2.5.1.96). Catalysed by 4,4'-diapophytoene synthase: ABXT42_06200.
- 2-Hydroxymuconate <=> gamma-Oxalocrotonate (R03966, EC 5.3.2.6). Catalysed by 4-oxalocrotonate tautomerase: ABXT42_05085.
- 2-Hydroxy-5-methyl-cis,cis-muconate <=> 2-Oxo-5-methyl-cis-muconate (R05389, EC 5.3.2.6). Catalysed by 4-oxalocrotonate tautomerase: ABXT42_05085.
- 3-Oxo-OPC8-CoA <=> OPC6-CoA. OPC6-CoA + Acetyl-CoA <=> CoA + 3-Oxo-OPC8-CoA (R07891, EC 2.3.1.16). Catalysed by acetyl-CoA acyltransferase: fadA.
- 3-Oxo-OPC6-CoA <=> OPC4-CoA. OPC4-CoA + Acetyl-CoA <=> CoA + 3-Oxo-OPC6-CoA (R07895, EC 2.3.1.16). Catalysed by acetyl-CoA acyltransferase: fadA.
- 3-Oxo-OPC4-CoA <=> (+)-7-Isojasmonic acid CoA. (+)-7-Isojasmonic acid CoA + Acetyl-CoA <=> CoA + 3-Oxo-OPC4-CoA (R07899, EC 2.3.1.16). Catalysed by acetyl-CoA acyltransferase: fadA.
- (R)-3-Hydroxybutanoyl-CoA <=> Crotonoyl-CoA. (R)-3-Hydroxybutanoyl-CoA <=> Crotonoyl-CoA + H2O (R03027, EC 4.2.1.55). Catalysed by 3-hydroxybutyryl-CoA dehydratase: ABXT42_05320.
- 2-Oxoglutarate <=> L-Glutamate. L-Glutamate + NADP+ + H2O <=> 2-Oxoglutarate + Ammonia + NADPH + H+ (R00248, EC 1.4.1.13). Catalysed by glutamate synthase (NADPH) large chain: gltB (ABXT42_00470); glutamate synthase (NADPH) small chain: ABXT42_00475.
- D-Erythrose 4-phosphate + Glycerone phosphate <=> Sedoheptulose 1,7-bisphosphate. Sedoheptulose 1,7-bisphosphate <=> Glycerone phosphate + D-Erythrose 4-phosphate (R01829, EC 4.1.2.13). Catalysed by fructose-bisphosphate aldolase, class II: fba.

This pathway is Metabolic pathways - Candidatus Njordibacter sp. Uisw_002.
KEGG pathway njo01100
